Path2Models BMID000000142412: Arginine and proline metabolism
Organism: Singulisphaera acidiphila (strain ATCC BAA-1392 / DSM 18658 / VKM B-2454 / MOB10)
38 reactions and 36 genes.
The model assigns no subsystems; reactions are grouped by the KEGG pathway of their KEGG reaction, so a group may be only a fragment of its pathway. Arrows are two-way because the pipeline did not curate directions.

- L-argininium(1+) + fumarate(2-) <-> (N(omega)-L-arginino)succinate(1-) in the intracellular. 2-(Nomega-L-arginino)succinate arginine-lyase (fumarate-forming) (EC 4.3.2.1), encoded by Sinac_0174.
- H(+) + diphosphate(3-) + AMP + (N(omega)-L-arginino)succinate(1-) <-> L-citrulline zwitterion + ATP + L-aspartate(1-) in the intracellular. L-Citrulline:L-aspartate ligase (AMP-forming) (EC 6.3.4.5), encoded by Sinac_5940.
- H(+) + L-citrulline zwitterion + phosphate <-> L-ornithinium(1+) + carbamoyl phosphate(2-) in the intracellular. Carbamoyl-phosphate:L-ornithine carbamoyltransferase (EC 2.1.3.3), encoded by Sinac_2647.
- H2O + N(2)-acetyl-L-ornithine zwitterion <-> L-ornithinium(1+) + acetate in the intracellular. N2-Acetyl-L-ornithine amidohydrolase (EC 3.5.1.14, 3.5.1.16), encoded by Sinac_6205 or Sinac_2653.
- L-ornithinium(1+) + N-acetyl-L-glutamate(2-) <-> N(2)-acetyl-L-ornithine zwitterion + L-glutamate in the intracellular. N2-Acetyl-L-ornithine:L-glutamate N-acetyltransferase (EC 2.3.1.35), encoded by Sinac_2653 or Sinac_6205.
- H2O + NAD(+) + L-glutamate <-> H(+) + NADH(2-) + NH4(+) + 2-oxoglutarate in the intracellular. L-glutamate:NAD+ oxidoreductase (deaminating) (EC 1.4.1.2, 1.4.1.3, 1.4.1.4), encoded by Sinac_5264 or Sinac_6822 or Sinac_1388 or Sinac_4867.
- H2O + NADP(+) + L-glutamate <-> H(+) + NH4(+) + 2-oxoglutarate + NADPH in the intracellular. L-Glutamate:NADP+ oxidoreductase (deaminating) (EC 1.4.1.13, 1.4.1.2, 1.4.1.3, 1.4.1.4), encoded by Sinac_5264 or Sinac_6822 or Sinac_1388 or Sinac_4867.
- 2-oxoglutarate + 4-hydroxy-L-glutamate(1-) <-> L-glutamate + D-4-hydroxy-2-oxoglutarate in the intracellular. L-erythro-4-hydroxyglutamate:2-oxoglutarate aminotransferase (EC 2.6.1.1, 2.6.1.23), encoded by Sinac_1388 or Sinac_1475.
- 4-hydroxy-L-glutamate(1-) + oxaloacetate <-> D-4-hydroxy-2-oxoglutarate + D-aspartate(1-) in the intracellular. D-Aspartate:2-oxoglutarate aminotransferase (EC 2.6.1.21), encoded by Sinac_1475 or Sinac_1388.
- pyruvate + glyoxylate <-> D-4-hydroxy-2-oxoglutarate in the intracellular. D-4-Hydroxy-2-oxoglutarate glyoxylate-lyase (EC 4.1.1.3, 4.1.2.14, 4.1.3.16), encoded by Sinac_1080.
- H(+) + L-glutamine zwitterion + ADP + phosphate <-> NH4(+) + ATP + L-glutamate in the intracellular. L-Glutamate:ammonia ligase (ADP-forming) (EC 6.3.1.2), encoded by Sinac_0840 or Sinac_4895 or Sinac_6086.
- 2 H2O + (S)-1-pyrroline-5-carboxylate + NAD(+) <-> H(+) + NADH(2-) + L-glutamate in the intracellular. (S)-1-pyrroline-5-carboxylate:NAD+ oxidoreductase (EC 1.5.1.-, 1.5.1.12), encoded by Sinac_6659.
- 2 H2O + (S)-1-pyrroline-5-carboxylate + NADP(+) <-> H(+) + NADPH + L-glutamate in the intracellular. (S)-1-pyrroline-5-carboxylate:NADP+ oxidoreductase (EC 1.5.1.12), encoded by Sinac_6659.
- H(+) + CoA + N-acetyl-L-glutamate(2-) <-> acetyl-CoA(4-) + L-glutamate in the intracellular. acetyl-CoA:L-glutamate N-acetyltransferase (EC 2.1.4.1, 2.3.1.1), encoded by Sinac_2653 or Sinac_5033.
- H2O + L-glutamic 5-semialdehyde zwitterion + NAD(+) <-> 2 H(+) + NADH(2-) + L-glutamate in the intracellular. L-Glutamate 5-semialdehyde:NAD+ oxidoreductase (EC 1.5.1.12), encoded by Sinac_6659.
- ATP + L-glutamate <-> L-gamma-glutamyl phosphate(2-) + ADP in the intracellular. ATP:L-glutamate 5-phosphotransferase (EC 2.7.2.11), encoded by Sinac_2275.
- H(+) + L-gamma-glutamyl phosphate(2-) + NADPH <-> L-glutamic 5-semialdehyde zwitterion + NADP(+) + phosphate in the intracellular. L-glutamate-5-semialdehyde:NADP+ 5-oxidoreductase (phosphorylating) (EC 1.2.1.41), encoded by Sinac_6819.
- H(+) + N-acetyl-L-gamma-glutamyl phosphate(3-) + NADPH <-> 2-acetamido-5-oxopentanoate + NADP(+) + phosphate in the intracellular. N-acetyl-L-glutamate-5-semialdehyde:NADP+ 5-oxidoreductase (phosphrylating) (EC 1.2.1.38), encoded by Sinac_5353.
- 2 H(+) + (S)-1-pyrroline-5-carboxylate + NADPH <-> L-proline + NADP(+) in the intracellular. L-Proline:NADP+ 5-oxidoreductase (EC 1.5.1.2), encoded by Sinac_2342 or Sinac_6659.
- H(+) + H(+) + NADPH + 1-pyrroline-3-hydroxy-5-carboxylate <-> NADP(+) + trans-4-hydroxy-L-proline zwitterion in the intracellular. trans-4-Hydroxy-L-proline:NADP+ 5-oxidoreductase (EC 1.5.1.12, 1.5.1.2), encoded by Sinac_2342.
- H(+) + H(+) + NADH(2-) + 1-pyrroline-3-hydroxy-5-carboxylate <-> NAD(+) + trans-4-hydroxy-L-proline zwitterion in the intracellular. trans-4-Hydroxy-L-proline:NAD+ 5-oxidoreductase (EC 1.5.1.12, 1.5.1.2), encoded by Sinac_2342.
- H(+) + FADH2 + 1-pyrroline-3-hydroxy-5-carboxylate <-> trans-4-hydroxy-L-proline zwitterion + FAD in the intracellular. trans-4-Hydroxy-L-proline:(acceptor) oxidoreductase (EC 1.5.-.-, 1.5.1.12, 1.5.99.8), encoded by Sinac_2342.
- H(+) + H(+) + NADH(2-) + (S)-1-pyrroline-5-carboxylate <-> L-proline + NAD(+) in the intracellular. L-Proline:NAD+ 5-oxidoreductase (EC 1.5.1.2, 1.5.99.8), encoded by Sinac_2342 or Sinac_6659.
- 2 H2O + NAD(+) + 1-pyrroline-3-hydroxy-5-carboxylate <-> H(+) + NADH(2-) + 4-hydroxy-L-glutamate(1-) in the intracellular. L-1-Pyrroline-3-hydroxy-5-carboxylate:NAD+ oxidoreductase (EC 1.5.1.-, 1.5.1.12), encoded by Sinac_6659.
- 2 H2O + NADP(+) + 1-pyrroline-3-hydroxy-5-carboxylate <-> H(+) + 4-hydroxy-L-glutamate(1-) + NADPH in the intracellular. L-1-Pyrroline-3-hydroxy-5-carboxylate:NADP+ oxidoreductase (EC 1.5.1.12), encoded by Sinac_6659.
- H2O + L-4-hydroxyglutamate semialdehyde + NAD(+) <-> 2 H(+) + NADH(2-) + 4-hydroxy-L-glutamate(1-) in the intracellular. L-erythro-4-Hydroxyglutamate:NAD+ oxidoreductase (EC 1.5.1.12, 1.5.99.8), encoded by Sinac_6659.
- H(+) + AH2 + (S)-1-pyrroline-5-carboxylate <-> L-proline + an oxidized electron acceptor in the intracellular. L-proline:(acceptor) oxidoreductase (EC 1.5.99.8), encoded by Sinac_6659 or Sinac_2342.
- H2O + a peptide <-> L-proline + a peptide in the intracellular. R00135 (EC 3.4.11.5), encoded by Sinac_5915.
- H2O + L-glutamine zwitterion <-> NH4(+) + L-glutamate in the intracellular. L-Glutamine amidohydrolase (EC 1.4.1.13, 1.4.7.1, 3.5.1.2, 3.5.1.38, 4.3.3.6, 6.3.5.4, 6.3.5.5), encoded by Sinac_0840 or Sinac_4895 or Sinac_6086.
- 2 H(+) + urea + H2O <-> CO(2) + 2 NH4(+) in the intracellular. Urea amidohydrolase (EC 3.5.1.5), encoded by Sinac_1188 or Sinac_1189 or Sinac_1190 or Sinac_1284 or Sinac_1285 or Sinac_1286.
- H(+) + L-argininium(1+) <-> CO(2) + agmatinium(2+) in the intracellular. L-arginine carboxy-lyase (agmatine-forming) (EC 4.1.1.19), encoded by Sinac_2870.
- H2O + agmatinium(2+) <-> urea + putrescine in the intracellular. Agmatine amidinohydrolase (EC 3.5.3.11), encoded by Sinac_4136 or Sinac_4339.
- 2 H(+) + N-carbamoylputrescinium(1+) + H2O <-> putrescine + CO(2) + NH4(+) in the intracellular. N-Carbamoylputrescine amidohydrolase (EC 3.5.1.53), encoded by Sinac_3542.
- H2O + agmatinium(2+) <-> N-carbamoylputrescinium(1+) + NH4(+) in the intracellular. Agmatine iminohydrolase (EC 3.5.3.12), encoded by Sinac_3541.
- H(+) + NH4(+) + 4-acetamidobutanal + hydrogen peroxide <-> H(+) + N-acetylputrescinium + H2O + dioxygen in the intracellular. N-Acetylputrescine:oxygen oxidoreductase(deaminating)(flavin-containing) (EC 1.4.3.4), encoded by Sinac_0279.
- H2O + N-acetyl-L-citrullinate <-> L-citrulline zwitterion + acetate in the intracellular. N-acetyl-L-citrulline amidohydrolase (EC 3.5.1.16, 3.5.1.-), encoded by Sinac_6205.
- ATP + N-acetyl-L-glutamate(2-) <-> N-acetyl-L-gamma-glutamyl phosphate(3-) + ADP in the intracellular. ATP:N-acetyl-L-glutamate 5-phosphotransferase (EC 2.7.2.8), encoded by Sinac_2645.
- creatinine + H2O <-> creatine zwitterion in the intracellular. Creatinine amidohydrolase (EC 3.5.2.10), encoded by Sinac_3278 or Sinac_5265.

Genes: Sinac_1188, Sinac_1189, Sinac_1190, Sinac_1284, Sinac_1285, Sinac_1286, Sinac_5940, Sinac_0174, Sinac_5264, Sinac_6822, Sinac_1388, Sinac_4867, Sinac_0840, Sinac_4895, Sinac_6086, Sinac_6659, Sinac_2647, Sinac_2653, Sinac_5033, Sinac_2645, Sinac_5353, Sinac_6205, Sinac_2342, Sinac_5915, Sinac_1475, Sinac_1080, Sinac_2870, Sinac_4136, Sinac_4339, Sinac_3541, Sinac_3542, Sinac_2275, Sinac_6819, Sinac_0279, Sinac_3278, Sinac_5265